DvH_core_0626_SEED_model (TANG-Wentao/SRP_MetabolicModel): Pentose phosphate pathway
Organism: an organism or community that the file does not name
8 reactions and 9 genes.
The model file names no subsystems; reactions are grouped by the subsystem or pathway that their identifiers have in BiGG, VMH, KEGG or MetaCyc, so a group may be only a fragment of its pathway.

reaction | equation | compartment | EC | gene rule | PMID
rxn00778_c0: D-Ribose 1,5-phosphomutase | Ribose 1-phosphate => ribose-5-phosphate | cytosol_0 | 5.4.2.2, 5.4.2.7 | DVU1428 | -
rxn00770_c0: ATP D ribose 5 phosphate diphosphotransferase | ribose-5-phosphate + ATP => AMP + PRPP + H+ | cytosol_0 | 2.7.6.1 | DVU1575 | -
rxn00777_c0: D ribose 5 phosphate aldose ketose isomerase | ribose-5-phosphate => D-Ribulose5-phosphate | cytosol_0 | 5.3.1.6 | DVU1580 | -
rxn01116_c0: D-Ribulose-5-phosphate 3-epimerase | D-Ribulose5-phosphate => D-Xylulose5-phosphate | cytosol_0 | 5.1.3.1 | DVU2531 | -
rxn01200_c0: Sedoheptulose 7 phosphate D glyceraldehyde 3 phosphate glycolaldehyde transferase | Sedoheptulose7-phosphate + Glyceraldehyde3-phosphate => ribose-5-phosphate + D-Xylulose5-phosphate | cytosol_0 | 2.2.1.1 | DVU2530 | -
rxn01333_c0: sedoheptulose 7 phosphate D glyceraldehyde 3 phosphate glyceronetransferase | Glyceraldehyde3-phosphate + Sedoheptulose7-phosphate => D-fructose-6-phosphate + D-Erythrose4-phosphate | cytosol_0 | 2.2.1.2 | DVU2719 or DVU1658 | -
rxn01476_c0: 6-Phospho-D-glucono-1,5-lactone lactonohydrolase | H2O + 6-phospho-D-glucono-1-5-lactone => H+ + 6-Phospho-D-gluconate | cytosol_0 | 3.1.1.31 | DVU2313 | -
rxn08647_c0: ATP R glycerate 2 phosphotransferase | ATP + Glycerate => ADP + 2-Phospho-D-glycerate + H+ | cytosol_0 | 2.7.1.165 | DVU0765 | -

Genes: DVU1575, DVU1580, DVU1428, DVU2531, DVU2530, DVU2719, DVU1658, DVU2313, DVU0765